Butanoate metabolism in Eubacterium cellulosolvens 6
Subsystem of AGORA 1.03 Eubacterium cellulosolvens 6, a genome-scale metabolic model of Eubacterium cellulosolvens 6. It holds 6 reactions and 2 genes.

1. acyl-CoA dehydrogenase (butanoyl-CoA) (ACOAD1i)
   crotonoyl-CoA(4-) + H+ + NADH -> Butanoyl-CoA + NAD+  (cytosol)
   Genes: g.2673.peg.2382

2. Butyryl-CoA:acetate CoA-transferase (BTCOAACCOAT)
   acetate + Butanoyl-CoA -> Acetyl-CoA + butyrate  (cytosol)

3. Conversion of crotonoyl-CoA to butyryl-CoA by Bcd-Etf complex (BTCOADH)
   crotonoyl-CoA(4-) + Oxidized ferredoxin + 2 H+ + 2 NADH <-> Butanoyl-CoA + Reduced ferredoxin + 2 NAD+  (cytosol)

4. Ferredoxin:NAD oxidoreductase, generating a proton motive force (FDNADOX_H)
   Reduced ferredoxin [cytosol] + NAD+ [cytosol] <-> Oxidized ferredoxin [cytosol] + H+ [extracellular space] + NADH [cytosol]

5. acetoacetyl-CoA reductase reversible (PHPB2i)
   Acetoacetyl-CoA + H+ + NADPH -> (S)-3-hydroxybutanoyl-CoA(4-) + NADP+  (cytosol)
   Genes: g.2673.peg.2205 or g.2673.peg.2205

6. (S)-3-Hydroxybutanoyl-coa[c] 3-epimerase (3HBCOAE)
   (S)-3-hydroxybutanoyl-CoA(4-) <-> (R)-3-hydroxybutanoyl-CoA(4-)  (cytosol)